Reactions with no subsystem in Homo sapiens (part 3 of 5)
Subsystem of ecModel (SysBioChalmers/EnzymeConstrained_humanModels), a genome-scale metabolic model of Homo sapiens. It holds 1978 reactions and 1978 genes.

801. prot_P50897_exchange
   -> prot_P50897  (extracellular)
   Genes: PPT1

802. prot_P51003_exchange
   -> prot_P51003  (extracellular)
   Genes: PAPOLA

803. prot_P51178_exchange
   -> prot_P51178  (extracellular)
   Genes: PLCD1

804. prot_P51452_exchange
   -> prot_P51452  (extracellular)
   Genes: DUSP3

805. prot_P51553_exchange
   -> prot_P51553  (extracellular)
   Genes: IDH3G

806. prot_P51570_exchange
   -> prot_P51570  (extracellular)
   Genes: GALK1

807. prot_P51571_exchange
   -> prot_P51571  (extracellular)
   Genes: SSR4

808. prot_P51572_exchange
   -> prot_P51572  (extracellular)
   Genes: BCAP31

809. prot_P51617_exchange
   -> prot_P51617  (extracellular)
   Genes: IRAK1

810. prot_P51648_exchange
   -> prot_P51648  (extracellular)
   Genes: ALDH3A2

811. prot_P51649_exchange
   -> prot_P51649  (extracellular)
   Genes: ALDH5A1

812. prot_P51659_exchange
   -> prot_P51659  (extracellular)
   Genes: HSD17B4

813. prot_P51687_exchange
   -> prot_P51687  (extracellular)
   Genes: SUOX

814. prot_P51688_exchange
   -> prot_P51688  (extracellular)
   Genes: SGSH

815. prot_P51689_exchange
   -> prot_P51689  (extracellular)
   Genes: ARSD

816. prot_P51690_exchange
   -> prot_P51690  (extracellular)
   Genes: ARSL

817. prot_P51812_exchange
   -> prot_P51812  (extracellular)
   Genes: RPS6KA3

818. prot_P51817_exchange
   -> prot_P51817  (extracellular)
   Genes: PRKX

819. prot_P51828_exchange
   -> prot_P51828  (extracellular)
   Genes: ADCY7

820. prot_P51857_exchange
   -> prot_P51857  (extracellular)
   Genes: AKR1D1

821. prot_P51955_exchange
   -> prot_P51955  (extracellular)
   Genes: NEK2

822. prot_P51956_exchange
   -> prot_P51956  (extracellular)
   Genes: NEK3

823. prot_P51957_exchange
   -> prot_P51957  (extracellular)
   Genes: NEK4

824. prot_P51970_exchange
   -> prot_P51970  (extracellular)
   Genes: NDUFA8

825. prot_P52209_exchange
   -> prot_P52209  (extracellular)
   Genes: PGD

826. prot_P52434_exchange
   -> prot_P52434  (extracellular)
   Genes: POLR2H

827. prot_P52435_exchange
   -> prot_P52435  (extracellular)
   Genes: POLR2J

828. prot_P52788_exchange
   -> prot_P52788  (extracellular)
   Genes: SMS

829. prot_P52789_exchange
   -> prot_P52789  (extracellular)
   Genes: HK2

830. prot_P52824_exchange
   -> prot_P52824  (extracellular)
   Genes: DGKQ

831. prot_P52848_exchange
   -> prot_P52848  (extracellular)
   Genes: NDST1

832. prot_P52849_exchange
   -> prot_P52849  (extracellular)
   Genes: NDST2

833. prot_P52895_exchange
   -> prot_P52895  (extracellular)
   Genes: AKR1C2

834. prot_P52948_exchange
   -> prot_P52948  (extracellular)
   Genes: NUP98

835. prot_P53004_exchange
   -> prot_P53004  (extracellular)
   Genes: BLVRA

836. prot_P53041_exchange
   -> prot_P53041  (extracellular)
   Genes: PPP5C

837. prot_P53350_exchange
   -> prot_P53350  (extracellular)
   Genes: PLK1

838. prot_P53355_exchange
   -> prot_P53355  (extracellular)
   Genes: DAPK1

839. prot_P53396_exchange
   -> prot_P53396  (extracellular)
   Genes: ACLY

840. prot_P53597_exchange
   -> prot_P53597  (extracellular)
   Genes: SUCLG1

841. prot_P53602_exchange
   -> prot_P53602  (extracellular)
   Genes: MVD

842. prot_P53634_exchange
   -> prot_P53634  (extracellular)
   Genes: CTSC

843. prot_P53667_exchange
   -> prot_P53667  (extracellular)
   Genes: LIMK1

844. prot_P53671_exchange
   -> prot_P53671  (extracellular)
   Genes: LIMK2

845. prot_P53701_exchange
   -> prot_P53701  (extracellular)
   Genes: HCCS

846. prot_P53778_exchange
   -> prot_P53778  (extracellular)
   Genes: MAPK12

847. prot_P53803_exchange
   -> prot_P53803  (extracellular)
   Genes: POLR2K

848. prot_P53816_exchange
   -> prot_P53816  (extracellular)
   Genes: PLAAT3

849. prot_P54098_exchange
   -> prot_P54098  (extracellular)
   Genes: POLG

850. prot_P54136_exchange
   -> prot_P54136  (extracellular)
   Genes: RARS1

851. prot_P54317_exchange
   -> prot_P54317  (extracellular)
   Genes: PNLIPRP2

852. prot_P54577_exchange
   -> prot_P54577  (extracellular)
   Genes: YARS1

853. prot_P54646_exchange
   -> prot_P54646  (extracellular)
   Genes: PRKAA2

854. prot_P54687_exchange
   -> prot_P54687  (extracellular)
   Genes: BCAT1

855. prot_P54709_exchange
   -> prot_P54709  (extracellular)
   Genes: ATP1B3

856. prot_P54760_exchange
   -> prot_P54760  (extracellular)
   Genes: EPHB4

857. prot_P54764_exchange
   -> prot_P54764  (extracellular)
   Genes: EPHA4

858. prot_P54802_exchange
   -> prot_P54802  (extracellular)
   Genes: NAGLU

859. prot_P54803_exchange
   -> prot_P54803  (extracellular)
   Genes: GALC

860. prot_P54819_exchange
   -> prot_P54819  (extracellular)
   Genes: AK2

861. prot_P54886_exchange
   -> prot_P54886  (extracellular)
   Genes: ALDH18A1

862. prot_P55058_exchange
   -> prot_P55058  (extracellular)
   Genes: PLTP

863. prot_P55084_exchange
   -> prot_P55084  (extracellular)
   Genes: HADHB

864. prot_P55263_exchange
   -> prot_P55263  (extracellular)
   Genes: ADK

865. prot_P55786_exchange
   -> prot_P55786  (extracellular)
   Genes: NPEPPS

866. prot_P55809_exchange
   -> prot_P55809  (extracellular)
   Genes: OXCT1

867. prot_P56134_exchange
   -> prot_P56134  (extracellular)
   Genes: ATP5MF

868. prot_P56180_exchange
   -> prot_P56180  (extracellular)
   Genes: TPTE

869. prot_P56181_exchange
   -> prot_P56181  (extracellular)
   Genes: NDUFV3

870. prot_P56192_exchange
   -> prot_P56192  (extracellular)
   Genes: MARS1

871. prot_P56282_exchange
   -> prot_P56282  (extracellular)
   Genes: POLE2

872. prot_P56378_exchange
   -> prot_P56378  (extracellular)
   Genes: ATP5MJ

873. prot_P56381_exchange
   -> prot_P56381  (extracellular)
   Genes: ATP5F1E

874. prot_P56385_exchange
   -> prot_P56385  (extracellular)
   Genes: ATP5ME

875. prot_P56556_exchange
   -> prot_P56556  (extracellular)
   Genes: NDUFA6

876. prot_P56937_exchange
   -> prot_P56937  (extracellular)
   Genes: HSD17B7

877. prot_P57054_exchange
   -> prot_P57054  (extracellular)
   Genes: PIGP

878. prot_P57078_exchange
   -> prot_P57078  (extracellular)
   Genes: RIPK4

879. prot_P57740_exchange
   -> prot_P57740  (extracellular)
   Genes: NUP107

880. prot_P60174_exchange
   -> prot_P60174  (extracellular)
   Genes: TPI1

881. prot_P60484_exchange
   -> prot_P60484  (extracellular)
   Genes: PTEN

882. prot_P60510_exchange
   -> prot_P60510  (extracellular)
   Genes: PPP4C

883. prot_P60891_exchange
   -> prot_P60891  (extracellular)
   Genes: PRPS1

884. prot_P61009_exchange
   -> prot_P61009  (extracellular)
   Genes: SPCS3

885. prot_P61218_exchange
   -> prot_P61218  (extracellular)
   Genes: POLR2F

886. prot_P61421_exchange
   -> prot_P61421  (extracellular)
   Genes: ATP6V0D1

887. prot_P61457_exchange
   -> prot_P61457  (extracellular)
   Genes: PCBD1

888. prot_P61599_exchange
   -> prot_P61599  (extracellular)
   Genes: NAA20

889. prot_P61803_exchange
   -> prot_P61803  (extracellular)
   Genes: DAD1

890. prot_P62136_exchange
   -> prot_P62136  (extracellular)
   Genes: PPP1CA

891. prot_P62140_exchange
   -> prot_P62140  (extracellular)
   Genes: PPP1CB

892. prot_P62487_exchange
   -> prot_P62487  (extracellular)
   Genes: POLR2G

893. prot_P62714_exchange
   -> prot_P62714  (extracellular)
   Genes: PPP2CB

894. prot_P62875_exchange
   -> prot_P62875  (extracellular)
   Genes: POLR2L

895. prot_P63098_exchange
   -> prot_P63098  (extracellular)
   Genes: PPP3R1

896. prot_P63151_exchange
   -> prot_P63151  (extracellular)
   Genes: PPP2R2A

897. prot_P67775_exchange
   -> prot_P67775  (extracellular)
   Genes: PPP2CA

898. prot_P67812_exchange
   -> prot_P67812  (extracellular)
   Genes: SEC11A

899. prot_P67870_exchange
   -> prot_P67870  (extracellular)
   Genes: CSNK2B

900. prot_P68104_exchange
   -> prot_P68104  (extracellular)
   Genes: EEF1A1

901. prot_P68400_exchange
   -> prot_P68400  (extracellular)
   Genes: CSNK2A1

902. prot_P68402_exchange
   -> prot_P68402  (extracellular)
   Genes: PAFAH1B2

903. prot_P78329_exchange
   -> prot_P78329  (extracellular)
   Genes: CYP4F2

904. prot_P78330_exchange
   -> prot_P78330  (extracellular)
   Genes: PSPH

905. prot_P78356_exchange
   -> prot_P78356  (extracellular)
   Genes: PIP4K2B

906. prot_P78362_exchange
   -> prot_P78362  (extracellular)
   Genes: SRPK2

907. prot_P78368_exchange
   -> prot_P78368  (extracellular)
   Genes: CSNK1G2

908. prot_P78417_exchange
   -> prot_P78417  (extracellular)
   Genes: GSTO1

909. prot_P78527_exchange
   -> prot_P78527  (extracellular)
   Genes: PRKDC

910. prot_P78540_exchange
   -> prot_P78540  (extracellular)
   Genes: ARG2

911. prot_P80192_exchange
   -> prot_P80192  (extracellular)
   Genes: MAP3K9

912. prot_P83881_exchange
   -> prot_P83881  (extracellular)
   Genes: RPL36A

913. prot_P83916_exchange
   -> prot_P83916  (extracellular)
   Genes: CBX1

914. prot_P98160_exchange
   -> prot_P98160  (extracellular)
   Genes: HSPG2

915. prot_P98194_exchange
   -> prot_P98194  (extracellular)
   Genes: ATP2C1

916. prot_P98196_exchange
   -> prot_P98196  (extracellular)
   Genes: ATP11A

917. prot_P98198_exchange
   -> prot_P98198  (extracellular)
   Genes: ATP8B2

918. prot_Q00526_exchange
   -> prot_Q00526  (extracellular)
   Genes: CDK3

919. prot_Q00532_exchange
   -> prot_Q00532  (extracellular)
   Genes: CDKL1

920. prot_Q00534_exchange
   -> prot_Q00534  (extracellular)
   Genes: CDK6

921. prot_Q00535_exchange
   -> prot_Q00535  (extracellular)
   Genes: CDK5

922. prot_Q00536_exchange
   -> prot_Q00536  (extracellular)
   Genes: CDK16

923. prot_Q00537_exchange
   -> prot_Q00537  (extracellular)
   Genes: CDK17

924. prot_Q00796_exchange
   -> prot_Q00796  (extracellular)
   Genes: SORD

925. prot_Q00973_exchange
   -> prot_Q00973  (extracellular)
   Genes: B4GALNT1

926. prot_Q01415_exchange
   -> prot_Q01415  (extracellular)
   Genes: GALK2

927. prot_Q01432_exchange
   -> prot_Q01432  (extracellular)
   Genes: AMPD3

928. prot_Q01433_exchange
   -> prot_Q01433  (extracellular)
   Genes: AMPD2

929. prot_Q01469_exchange
   -> prot_Q01469  (extracellular)
   Genes: FABP5

930. prot_Q01581_exchange
   -> prot_Q01581  (extracellular)
   Genes: HMGCS1

931. prot_Q01813_exchange
   -> prot_Q01813  (extracellular)
   Genes: PFKP

932. prot_Q01968_exchange
   -> prot_Q01968  (extracellular)
   Genes: OCRL

933. prot_Q01970_exchange
   -> prot_Q01970  (extracellular)
   Genes: PLCB3

934. prot_Q01973_exchange
   -> prot_Q01973  (extracellular)
   Genes: ROR1

935. prot_Q02083_exchange
   -> prot_Q02083  (extracellular)
   Genes: NAAA

936. prot_Q02127_exchange
   -> prot_Q02127  (extracellular)
   Genes: DHODH

937. prot_Q02156_exchange
   -> prot_Q02156  (extracellular)
   Genes: PRKCE

938. prot_Q02218_exchange
   -> prot_Q02218  (extracellular)
   Genes: OGDH

939. prot_Q02252_exchange
   -> prot_Q02252  (extracellular)
   Genes: ALDH6A1

940. prot_Q02318_exchange
   -> prot_Q02318  (extracellular)
   Genes: CYP27A1

941. prot_Q02338_exchange
   -> prot_Q02338  (extracellular)
   Genes: BDH1

942. prot_Q02742_exchange
   -> prot_Q02742  (extracellular)
   Genes: GCNT1

943. prot_Q02750_exchange
   -> prot_Q02750  (extracellular)
   Genes: MAP2K1

944. prot_Q02779_exchange
   -> prot_Q02779  (extracellular)
   Genes: MAP3K10

945. prot_Q02809_exchange
   -> prot_Q02809  (extracellular)
   Genes: PLOD1

946. prot_Q03013_exchange
   -> prot_Q03013  (extracellular)
   Genes: GSTM4

947. prot_Q03154_exchange
   -> prot_Q03154  (extracellular)
   Genes: ACY1

948. prot_Q03164_exchange
   -> prot_Q03164  (extracellular)
   Genes: KMT2A

949. prot_Q03393_exchange
   -> prot_Q03393  (extracellular)
   Genes: PTS

950. prot_Q03426_exchange
   -> prot_Q03426  (extracellular)
   Genes: MVK

951. prot_Q04446_exchange
   -> prot_Q04446  (extracellular)
   Genes: GBE1

952. prot_Q04760_exchange
   -> prot_Q04760  (extracellular)
   Genes: GLO1

953. prot_Q04771_exchange
   -> prot_Q04771  (extracellular)
   Genes: ACVR1

954. prot_Q04828_exchange
   -> prot_Q04828  (extracellular)
   Genes: AKR1C1

955. prot_Q04912_exchange
   -> prot_Q04912  (extracellular)
   Genes: MST1R

956. prot_Q05193_exchange
   -> prot_Q05193  (extracellular)
   Genes: DNM1

957. prot_Q05209_exchange
   -> prot_Q05209  (extracellular)
   Genes: PTPN12

958. prot_Q05397_exchange
   -> prot_Q05397  (extracellular)
   Genes: PTK2

959. prot_Q05469_exchange
   -> prot_Q05469  (extracellular)
   Genes: LIPE

960. prot_Q05513_exchange
   -> prot_Q05513  (extracellular)
   Genes: PRKCZ

961. prot_Q05639_exchange
   -> prot_Q05639  (extracellular)
   Genes: EEF1A2

962. prot_Q05655_exchange
   -> prot_Q05655  (extracellular)
   Genes: PRKCD

963. prot_Q05932_exchange
   -> prot_Q05932  (extracellular)
   Genes: FPGS

964. prot_Q05D32_exchange
   -> prot_Q05D32  (extracellular)
   Genes: CTDSPL2

965. prot_Q06055_exchange
   -> prot_Q06055  (extracellular)
   Genes: ATP5MC2

966. prot_Q06124_exchange
   -> prot_Q06124  (extracellular)
   Genes: PTPN11

967. prot_Q06136_exchange
   -> prot_Q06136  (extracellular)
   Genes: KDSR

968. prot_Q06190_exchange
   -> prot_Q06190  (extracellular)
   Genes: PPP2R3A

969. prot_Q06203_exchange
   -> prot_Q06203  (extracellular)
   Genes: PPAT

970. prot_Q06210_exchange
   -> prot_Q06210  (extracellular)
   Genes: GFPT1

971. prot_Q06278_exchange
   -> prot_Q06278  (extracellular)
   Genes: AOX1

972. prot_Q06418_exchange
   -> prot_Q06418  (extracellular)
   Genes: TYRO3

973. prot_Q06830_exchange
   -> prot_Q06830  (extracellular)
   Genes: PRDX1

974. prot_Q07326_exchange
   -> prot_Q07326  (extracellular)
   Genes: PIGF

975. prot_Q07343_exchange
   -> prot_Q07343  (extracellular)
   Genes: PDE4B

976. prot_Q07864_exchange
   -> prot_Q07864  (extracellular)
   Genes: POLE

977. prot_Q07912_exchange
   -> prot_Q07912  (extracellular)
   Genes: TNK2

978. prot_Q07973_exchange
   -> prot_Q07973  (extracellular)
   Genes: CYP24A1

979. prot_Q08209_exchange
   -> prot_Q08209  (extracellular)
   Genes: PPP3CA

980. prot_Q08257_exchange
   -> prot_Q08257  (extracellular)
   Genes: CRYZ

981. prot_Q08345_exchange
   -> prot_Q08345  (extracellular)
   Genes: DDR1

982. prot_Q08426_exchange
   -> prot_Q08426  (extracellular)
   Genes: EHHADH

983. prot_Q08477_exchange
   -> prot_Q08477  (extracellular)
   Genes: CYP4F3

984. prot_Q08499_exchange
   -> prot_Q08499  (extracellular)
   Genes: PDE4D

985. prot_Q09013_exchange
   -> prot_Q09013  (extracellular)
   Genes: DMPK

986. prot_Q09328_exchange
   -> prot_Q09328  (extracellular)
   Genes: MGAT5

987. prot_Q0VAA5_exchange
   -> prot_Q0VAA5  (extracellular)
   Genes: PLCXD2

988. prot_Q10469_exchange
   -> prot_Q10469  (extracellular)
   Genes: MGAT2

989. prot_Q10471_exchange
   -> prot_Q10471  (extracellular)
   Genes: GALNT2

990. prot_Q10472_exchange
   -> prot_Q10472  (extracellular)
   Genes: GALNT1

991. prot_Q10586_exchange
   -> prot_Q10586  (extracellular)
   Genes: DBP

992. prot_Q10588_exchange
   -> prot_Q10588  (extracellular)
   Genes: BST1

993. prot_Q10713_exchange
   -> prot_Q10713  (extracellular)
   Genes: PMPCA

994. prot_Q10981_exchange
   -> prot_Q10981  (extracellular)
   Genes: FUT2

995. prot_Q11201_exchange
   -> prot_Q11201  (extracellular)
   Genes: ST3GAL1

996. prot_Q11203_exchange
   -> prot_Q11203  (extracellular)
   Genes: ST3GAL3

997. prot_Q11206_exchange
   -> prot_Q11206  (extracellular)
   Genes: ST3GAL4

998. prot_Q12769_exchange
   -> prot_Q12769  (extracellular)
   Genes: NUP160

999. prot_Q12851_exchange
   -> prot_Q12851  (extracellular)
   Genes: MAP4K2

1000. prot_Q12852_exchange
   -> prot_Q12852  (extracellular)
   Genes: MAP3K12

1001. prot_Q12866_exchange
   -> prot_Q12866  (extracellular)
   Genes: MERTK

1002. prot_Q12882_exchange
   -> prot_Q12882  (extracellular)
   Genes: DPYD

1003. prot_Q12887_exchange
   -> prot_Q12887  (extracellular)
   Genes: COX10

1004. prot_Q12891_exchange
   -> prot_Q12891  (extracellular)
   Genes: HYAL2

1005. prot_Q12913_exchange
   -> prot_Q12913  (extracellular)
   Genes: PTPRJ

1006. prot_Q12923_exchange
   -> prot_Q12923  (extracellular)
   Genes: PTPN13

1007. prot_Q12974_exchange
   -> prot_Q12974  (extracellular)
   Genes: PTP4A2

1008. prot_Q13011_exchange
   -> prot_Q13011  (extracellular)
   Genes: ECH1

1009. prot_Q13043_exchange
   -> prot_Q13043  (extracellular)
   Genes: STK4

1010. prot_Q13057_exchange
   -> prot_Q13057  (extracellular)
   Genes: COASY

1011. prot_Q13115_exchange
   -> prot_Q13115  (extracellular)
   Genes: DUSP4

1012. prot_Q13123_exchange
   -> prot_Q13123  (extracellular)
   Genes: IK

1013. prot_Q13126_exchange
   -> prot_Q13126  (extracellular)
   Genes: MTAP

1014. prot_Q13131_exchange
   -> prot_Q13131  (extracellular)
   Genes: PRKAA1

1015. prot_Q13153_exchange
   -> prot_Q13153  (extracellular)
   Genes: PAK1

1016. prot_Q13163_exchange
   -> prot_Q13163  (extracellular)
   Genes: MAP2K5

1017. prot_Q13164_exchange
   -> prot_Q13164  (extracellular)
   Genes: MAPK7

1018. prot_Q13177_exchange
   -> prot_Q13177  (extracellular)
   Genes: PAK2

1019. prot_Q13188_exchange
   -> prot_Q13188  (extracellular)
   Genes: STK3

1020. prot_Q13232_exchange
   -> prot_Q13232  (extracellular)
   Genes: NME3

1021. prot_Q13233_exchange
   -> prot_Q13233  (extracellular)
   Genes: MAP3K1

1022. prot_Q13268_exchange
   -> prot_Q13268  (extracellular)
   Genes: DHRS2

1023. prot_Q13308_exchange
   -> prot_Q13308  (extracellular)
   Genes: PTK7

1024. prot_Q13315_exchange
   -> prot_Q13315  (extracellular)
   Genes: ATM

1025. prot_Q13332_exchange
   -> prot_Q13332  (extracellular)
   Genes: PTPRS

1026. prot_Q13363_exchange
   -> prot_Q13363  (extracellular)
   Genes: CTBP1

1027. prot_Q13393_exchange
   -> prot_Q13393  (extracellular)
   Genes: PLD1

1028. prot_Q13418_exchange
   -> prot_Q13418  (extracellular)
   Genes: ILK

1029. prot_Q13423_exchange
   -> prot_Q13423  (extracellular)
   Genes: NNT

1030. prot_Q13454_exchange
   -> prot_Q13454  (extracellular)
   Genes: TUSC3

1031. prot_Q13464_exchange
   -> prot_Q13464  (extracellular)
   Genes: ROCK1

1032. prot_Q13470_exchange
   -> prot_Q13470  (extracellular)
   Genes: TNK1

1033. prot_Q13488_exchange
   -> prot_Q13488  (extracellular)
   Genes: TCIRG1

1034. prot_Q13496_exchange
   -> prot_Q13496  (extracellular)
   Genes: MTM1

1035. prot_Q13510_exchange
   -> prot_Q13510  (extracellular)
   Genes: ASAH1

1036. prot_Q13523_exchange
   -> prot_Q13523  (extracellular)
   Genes: PRP4K

1037. prot_Q13535_exchange
   -> prot_Q13535  (extracellular)
   Genes: ATR

1038. prot_Q13546_exchange
   -> prot_Q13546  (extracellular)
   Genes: RIPK1

1039. prot_Q13554_exchange
   -> prot_Q13554  (extracellular)
   Genes: CAMK2B

1040. prot_Q13555_exchange
   -> prot_Q13555  (extracellular)
   Genes: CAMK2G

1041. prot_Q13557_exchange
   -> prot_Q13557  (extracellular)
   Genes: CAMK2D

1042. prot_Q13564_exchange
   -> prot_Q13564  (extracellular)
   Genes: NAE1

1043. prot_Q13572_exchange
   -> prot_Q13572  (extracellular)
   Genes: ITPK1

1044. prot_Q13574_exchange
   -> prot_Q13574  (extracellular)
   Genes: DGKZ

1045. prot_Q13613_exchange
   -> prot_Q13613  (extracellular)
   Genes: MTMR1

1046. prot_Q13614_exchange
   -> prot_Q13614  (extracellular)
   Genes: MTMR2

1047. prot_Q13615_exchange
   -> prot_Q13615  (extracellular)
   Genes: MTMR3

1048. prot_Q13627_exchange
   -> prot_Q13627  (extracellular)
   Genes: DYRK1A

1049. prot_Q13630_exchange
   -> prot_Q13630  (extracellular)
   Genes: GFUS

1050. prot_Q13705_exchange
   -> prot_Q13705  (extracellular)
   Genes: ACVR2B

1051. prot_Q13724_exchange
   -> prot_Q13724  (extracellular)
   Genes: MOGS

1052. prot_Q13825_exchange
   -> prot_Q13825  (extracellular)
   Genes: AUH

1053. prot_Q13873_exchange
   -> prot_Q13873  (extracellular)
   Genes: BMPR2

1054. prot_Q13882_exchange
   -> prot_Q13882  (extracellular)
   Genes: PTK6

1055. prot_Q13907_exchange
   -> prot_Q13907  (extracellular)
   Genes: IDI1

1056. prot_Q13946_exchange
   -> prot_Q13946  (extracellular)
   Genes: PDE7A

1057. prot_Q14004_exchange
   -> prot_Q14004  (extracellular)
   Genes: CDK13

1058. prot_Q14012_exchange
   -> prot_Q14012  (extracellular)
   Genes: CAMK1

1059. prot_Q14032_exchange
   -> prot_Q14032  (extracellular)
   Genes: BAAT

1060. prot_Q14061_exchange
   -> prot_Q14061  (extracellular)
   Genes: COX17

1061. prot_Q14164_exchange
   -> prot_Q14164  (extracellular)
   Genes: IKBKE

1062. prot_Q14181_exchange
   -> prot_Q14181  (extracellular)
   Genes: POLA2

1063. prot_Q14296_exchange
   -> prot_Q14296  (extracellular)
   Genes: FASTK

1064. prot_Q14353_exchange
   -> prot_Q14353  (extracellular)
   Genes: GAMT

1065. prot_Q14376_exchange
   -> prot_Q14376  (extracellular)
   Genes: GALE

1066. prot_Q14435_exchange
   -> prot_Q14435  (extracellular)
   Genes: GALNT3

1067. prot_Q14442_exchange
   -> prot_Q14442  (extracellular)
   Genes: PIGH

1068. prot_Q14534_exchange
   -> prot_Q14534  (extracellular)
   Genes: SQLE

1069. prot_Q14642_exchange
   -> prot_Q14642  (extracellular)
   Genes: INPP5A

1070. prot_Q14680_exchange
   -> prot_Q14680  (extracellular)
   Genes: MELK

1071. prot_Q14693_exchange
   -> prot_Q14693  (extracellular)
   Genes: LPIN1

1072. prot_Q14697_exchange
   -> prot_Q14697  (extracellular)
   Genes: GANAB

1073. prot_Q14739_exchange
   -> prot_Q14739  (extracellular)
   Genes: LBR

1074. prot_Q14749_exchange
   -> prot_Q14749  (extracellular)
   Genes: GNMT

1075. prot_Q14914_exchange
   -> prot_Q14914  (extracellular)
   Genes: PTGR1

1076. prot_Q15005_exchange
   -> prot_Q15005  (extracellular)
   Genes: SPCS2

1077. prot_Q15034_exchange
   -> prot_Q15034  (extracellular)
   Genes: HERC3

1078. prot_Q15046_exchange
   -> prot_Q15046  (extracellular)
   Genes: KARS1

1079. prot_Q15047_exchange
   -> prot_Q15047  (extracellular)
   Genes: SETDB1

1080. prot_Q15054_exchange
   -> prot_Q15054  (extracellular)
   Genes: POLD3

1081. prot_Q15067_exchange
   -> prot_Q15067  (extracellular)
   Genes: ACOX1

1082. prot_Q15102_exchange
   -> prot_Q15102  (extracellular)
   Genes: PAFAH1B3

1083. prot_Q15118_exchange
   -> prot_Q15118  (extracellular)
   Genes: PDK1

1084. prot_Q15119_exchange
   -> prot_Q15119  (extracellular)
   Genes: PDK2

1085. prot_Q15120_exchange
   -> prot_Q15120  (extracellular)
   Genes: PDK3

1086. prot_Q15125_exchange
   -> prot_Q15125  (extracellular)
   Genes: EBP

1087. prot_Q15126_exchange
   -> prot_Q15126  (extracellular)
   Genes: PMVK

1088. prot_Q15131_exchange
   -> prot_Q15131  (extracellular)
   Genes: CDK10

1089. prot_Q15165_exchange
   -> prot_Q15165  (extracellular)
   Genes: PON2

1090. prot_Q15166_exchange
   -> prot_Q15166  (extracellular)
   Genes: PON3

1091. prot_Q15181_exchange
   -> prot_Q15181  (extracellular)
   Genes: PPA1

1092. prot_Q15185_exchange
   -> prot_Q15185  (extracellular)
   Genes: PTGES3

1093. prot_Q15208_exchange
   -> prot_Q15208  (extracellular)
   Genes: STK38

1094. prot_Q15256_exchange
   -> prot_Q15256  (extracellular)
   Genes: PTPRR

1095. prot_Q15262_exchange
   -> prot_Q15262  (extracellular)
   Genes: PTPRK

1096. prot_Q15349_exchange
   -> prot_Q15349  (extracellular)
   Genes: RPS6KA2

1097. prot_Q15392_exchange
   -> prot_Q15392  (extracellular)
   Genes: DHCR24

1098. prot_Q15418_exchange
   -> prot_Q15418  (extracellular)
   Genes: RPS6KA1

1099. prot_Q15493_exchange
   -> prot_Q15493  (extracellular)
   Genes: RGN

1100. prot_Q15569_exchange
   -> prot_Q15569  (extracellular)
   Genes: TESK1

1101. prot_Q15678_exchange
   -> prot_Q15678  (extracellular)
   Genes: PTPN14

1102. prot_Q15738_exchange
   -> prot_Q15738  (extracellular)
   Genes: NSDHL

1103. prot_Q15746_exchange
   -> prot_Q15746  (extracellular)
   Genes: MYLK

1104. prot_Q15759_exchange
   -> prot_Q15759  (extracellular)
   Genes: MAPK11

1105. prot_Q15772_exchange
   -> prot_Q15772  (extracellular)
   Genes: SPEG

1106. prot_Q15800_exchange
   -> prot_Q15800  (extracellular)
   Genes: MSMO1

1107. prot_Q15831_exchange
   -> prot_Q15831  (extracellular)
   Genes: STK11

1108. prot_Q15910_exchange
   -> prot_Q15910  (extracellular)
   Genes: EZH2

1109. prot_Q16134_exchange
   -> prot_Q16134  (extracellular)
   Genes: ETFDH

1110. prot_Q16222_exchange
   -> prot_Q16222  (extracellular)
   Genes: UAP1

1111. prot_Q16394_exchange
   -> prot_Q16394  (extracellular)
   Genes: EXT1

1112. prot_Q16512_exchange
   -> prot_Q16512  (extracellular)
   Genes: PKN1

1113. prot_Q16513_exchange
   -> prot_Q16513  (extracellular)
   Genes: PKN2

1114. prot_Q16539_exchange
   -> prot_Q16539  (extracellular)
   Genes: MAPK14

1115. prot_Q16566_exchange
   -> prot_Q16566  (extracellular)
   Genes: CAMK4

1116. prot_Q16584_exchange
   -> prot_Q16584  (extracellular)
   Genes: MAP3K11

1117. prot_Q16595_exchange
   -> prot_Q16595  (extracellular)
   Genes: FXN

1118. prot_Q16635_exchange
   -> prot_Q16635  (extracellular)
   Genes: TAFAZZIN

1119. prot_Q16644_exchange
   -> prot_Q16644  (extracellular)
   Genes: MAPKAPK3

1120. prot_Q16659_exchange
   -> prot_Q16659  (extracellular)
   Genes: MAPK6

1121. prot_Q16667_exchange
   -> prot_Q16667  (extracellular)
   Genes: CDKN3

1122. prot_Q16678_exchange
   -> prot_Q16678  (extracellular)
   Genes: CYP1B1

1123. prot_Q16690_exchange
   -> prot_Q16690  (extracellular)
   Genes: DUSP5

1124. prot_Q16698_exchange
   -> prot_Q16698  (extracellular)
   Genes: DECR1

1125. prot_Q16706_exchange
   -> prot_Q16706  (extracellular)
   Genes: MAN2A1

1126. prot_Q16718_exchange
   -> prot_Q16718  (extracellular)
   Genes: NDUFA5

1127. prot_Q16719_exchange
   -> prot_Q16719  (extracellular)
   Genes: KYNU

1128. prot_Q16739_exchange
   -> prot_Q16739  (extracellular)
   Genes: UGCG

1129. prot_Q16760_exchange
   -> prot_Q16760  (extracellular)
   Genes: DGKD

1130. prot_Q16762_exchange
   -> prot_Q16762  (extracellular)
   Genes: TST

1131. prot_Q16773_exchange
   -> prot_Q16773  (extracellular)
   Genes: KYAT1

1132. prot_Q16774_exchange
   -> prot_Q16774  (extracellular)
   Genes: GUK1

1133. prot_Q16775_exchange
   -> prot_Q16775  (extracellular)
   Genes: HAGH

1134. prot_Q16790_exchange
   -> prot_Q16790  (extracellular)
   Genes: CA9

1135. prot_Q16795_exchange
   -> prot_Q16795  (extracellular)
   Genes: NDUFA9

1136. prot_Q16798_exchange
   -> prot_Q16798  (extracellular)
   Genes: ME3

1137. prot_Q16822_exchange
   -> prot_Q16822  (extracellular)
   Genes: PCK2

1138. prot_Q16825_exchange
   -> prot_Q16825  (extracellular)
   Genes: PTPN21

1139. prot_Q16828_exchange
   -> prot_Q16828  (extracellular)
   Genes: DUSP6

1140. prot_Q16829_exchange
   -> prot_Q16829  (extracellular)
   Genes: DUSP7

1141. prot_Q16831_exchange
   -> prot_Q16831  (extracellular)
   Genes: UPP1

1142. prot_Q16836_exchange
   -> prot_Q16836  (extracellular)
   Genes: HADH

1143. prot_Q16842_exchange
   -> prot_Q16842  (extracellular)
   Genes: ST3GAL2

1144. prot_Q16850_exchange
   -> prot_Q16850  (extracellular)
   Genes: CYP51A1

1145. prot_Q16851_exchange
   -> prot_Q16851  (extracellular)
   Genes: UGP2

1146. prot_Q16853_exchange
   -> prot_Q16853  (extracellular)
   Genes: AOC3

1147. prot_Q16854_exchange
   -> prot_Q16854  (extracellular)
   Genes: DGUOK

1148. prot_Q16864_exchange
   -> prot_Q16864  (extracellular)
   Genes: ATP6V1F

1149. prot_Q16875_exchange
   -> prot_Q16875  (extracellular)
   Genes: PFKFB3

1150. prot_Q16877_exchange
   -> prot_Q16877  (extracellular)
   Genes: PFKFB4

1151. prot_Q16878_exchange
   -> prot_Q16878  (extracellular)
   Genes: CDO1

1152. prot_Q16880_exchange
   -> prot_Q16880  (extracellular)
   Genes: UGT8

1153. prot_Q16881_exchange
   -> prot_Q16881  (extracellular)
   Genes: TXNRD1

1154. prot_Q2M2I8_exchange
   -> prot_Q2M2I8  (extracellular)
   Genes: AAK1

1155. prot_Q2TAA5_exchange
   -> prot_Q2TAA5  (extracellular)
   Genes: ALG11

1156. prot_Q2TB90_exchange
   -> prot_Q2TB90  (extracellular)
   Genes: HKDC1

1157. prot_Q32M88_exchange
   -> prot_Q32M88  (extracellular)
   Genes: PGGHG

1158. prot_Q32NB8_exchange
   -> prot_Q32NB8  (extracellular)
   Genes: PGS1

1159. prot_Q38SD2_exchange
   -> prot_Q38SD2  (extracellular)
   Genes: LRRK1

1160. prot_Q3KQV9_exchange
   -> prot_Q3KQV9  (extracellular)
   Genes: UAP1L1

1161. prot_Q3LIE5_exchange
   -> prot_Q3LIE5  (extracellular)
   Genes: ADPRM

1162. prot_Q3LXA3_exchange
   -> prot_Q3LXA3  (extracellular)
   Genes: TKFC

1163. prot_Q3V5L5_exchange
   -> prot_Q3V5L5  (extracellular)
   Genes: MGAT5B

1164. prot_Q495W5_exchange
   -> prot_Q495W5  (extracellular)
   Genes: POFUT4

1165. prot_Q4FZB7_exchange
   -> prot_Q4FZB7  (extracellular)
   Genes: KMT5B

1166. prot_Q4G0N4_exchange
   -> prot_Q4G0N4  (extracellular)
   Genes: NADK2

1167. prot_Q4G0W2_exchange
   -> prot_Q4G0W2  (extracellular)
   Genes: DUSP28

1168. prot_Q4G176_exchange
   -> prot_Q4G176  (extracellular)
   Genes: ACSF3

1169. prot_Q4L235_exchange
   -> prot_Q4L235  (extracellular)
   Genes: AASDH

1170. prot_Q4LE39_exchange
   -> prot_Q4LE39  (extracellular)
   Genes: ARID4B

1171. prot_Q53EU6_exchange
   -> prot_Q53EU6  (extracellular)
   Genes: GPAT3

1172. prot_Q53GQ0_exchange
   -> prot_Q53GQ0  (extracellular)
   Genes: HSD17B12

1173. prot_Q53H12_exchange
   -> prot_Q53H12  (extracellular)
   Genes: AGK

1174. prot_Q53H47_exchange
   -> prot_Q53H47  (extracellular)
   Genes: SETMAR

1175. prot_Q53H54_exchange
   -> prot_Q53H54  (extracellular)
   Genes: TYW2

1176. prot_Q53H96_exchange
   -> prot_Q53H96  (extracellular)
   Genes: PYCR3

1177. prot_Q53TN4_exchange
   -> prot_Q53TN4  (extracellular)
   Genes: CYBRD1

1178. prot_Q56NI9_exchange
   -> prot_Q56NI9  (extracellular)
   Genes: ESCO2

1179. prot_Q5BKT4_exchange
   -> prot_Q5BKT4  (extracellular)
   Genes: ALG10

1180. prot_Q5EBM0_exchange
   -> prot_Q5EBM0  (extracellular)
   Genes: CMPK2

1181. prot_Q5FWF5_exchange
   -> prot_Q5FWF5  (extracellular)
   Genes: ESCO1

1182. prot_Q5H8A4_exchange
   -> prot_Q5H8A4  (extracellular)
   Genes: PIGG

1183. prot_Q5HYK3_exchange
   -> prot_Q5HYK3  (extracellular)
   Genes: COQ5

1184. prot_Q5I7T1_exchange
   -> prot_Q5I7T1  (extracellular)
   Genes: ALG10B

1185. prot_Q5JPH6_exchange
   -> prot_Q5JPH6  (extracellular)
   Genes: EARS2

1186. prot_Q5JRA6_exchange
   -> prot_Q5JRA6  (extracellular)
   Genes: MIA3

1187. prot_Q5K4L6_exchange
   -> prot_Q5K4L6  (extracellular)
   Genes: SLC27A3

1188. prot_Q5KSL6_exchange
   -> prot_Q5KSL6  (extracellular)
   Genes: DGKK

1189. prot_Q5SRE5_exchange
   -> prot_Q5SRE5  (extracellular)
   Genes: NUP188

1190. prot_Q5SSQ6_exchange
   -> prot_Q5SSQ6  (extracellular)
   Genes: SAPCD1

1191. prot_Q5SY16_exchange
   -> prot_Q5SY16  (extracellular)
   Genes: NOL9

1192. prot_Q5T2R2_exchange
   -> prot_Q5T2R2  (extracellular)
   Genes: PDSS1

1193. prot_Q5T4B2_exchange
   -> prot_Q5T4B2  (extracellular)
   Genes: CERCAM

1194. prot_Q5T9C9_exchange
   -> prot_Q5T9C9  (extracellular)
   Genes: PIP5KL1

1195. prot_Q5TAX3_exchange
   -> prot_Q5TAX3  (extracellular)
   Genes: TUT4

1196. prot_Q5TC12_exchange
   -> prot_Q5TC12  (extracellular)
   Genes: ATPAF1